A KEGG organism pathway
Organism: Thermosulfurimonas marina (Prokaryotes > Bacteria > Thermodesulfobacteriota > Thermosulfurimonas) (part 1 of 2)
Projected from a reference pathway through KEGG orthologs, so not all of it need apply to this organism.

Reaction sequence 1
1. Pyruvate <=> (S)-2-Acetolactate. (S)-2-Acetolactate + CO2 <=> 2 Pyruvate (R00226, EC 2.2.1.6). Catalysed by acetolactate synthase I/II/III large subunit: ilvB (FVE67_07945); acetolactate synthase I/III small subunit: ilvN (FVE67_07940).
2. (S)-2-Acetolactate <=> 3-Hydroxy-3-methyl-2-oxobutanoic acid (R05071, EC 1.1.1.86). Catalysed by ketol-acid reductoisomerase: ilvC (FVE67_03250).
3. 3-Hydroxy-3-methyl-2-oxobutanoic acid <=> (R)-2,3-Dihydroxy-3-methylbutanoate. (R)-2,3-Dihydroxy-3-methylbutanoate + NADP+ <=> 3-Hydroxy-3-methyl-2-oxobutanoic acid + NADPH + H+ (R04440, EC 1.1.1.86). Catalysed by ketol-acid reductoisomerase: ilvC.
- Alternative to steps 2-3: (S)-2-Acetolactate => (R)-2,3-Dihydroxy-3-methylbutanoate. (R)-2,3-Dihydroxy-3-methylbutanoate + NADP+ <=> (S)-2-Acetolactate + NADPH + H+ (R04439, EC 1.1.1.86). Catalysed by ketol-acid reductoisomerase: ilvC.
4. (R)-2,3-Dihydroxy-3-methylbutanoate <=> 3-Methyl-2-oxobutanoic acid. (R)-2,3-Dihydroxy-3-methylbutanoate <=> 3-Methyl-2-oxobutanoic acid + H2O (R04441, EC 4.2.1.9). Catalysed by dihydroxy-acid dehydratase: ilvD (FVE67_07520).
5. 3-Methyl-2-oxobutanoic acid <=> L-Valine. L-Valine + 2-Oxoglutarate <=> 3-Methyl-2-oxobutanoic acid + L-Glutamate (R01214, EC 2.6.1.42). Catalysed by branched-chain amino acid aminotransferase: FVE67_04135.
6. New starting compound: 2-Oxobutanoate <=> (S)-2-Aceto-2-hydroxybutanoate. Pyruvate + 2-Oxobutanoate <=> (S)-2-Aceto-2-hydroxybutanoate + CO2 (R08648, EC 2.2.1.6). Catalysed by acetolactate synthase I/II/III large subunit: ilvB; acetolactate synthase I/III small subunit: ilvN.
7. (S)-2-Aceto-2-hydroxybutanoate <=> (R)-3-Hydroxy-3-methyl-2-oxopentanoate (R05069, EC 1.1.1.86). Catalysed by ketol-acid reductoisomerase: ilvC.
8. (R)-3-Hydroxy-3-methyl-2-oxopentanoate <=> (R)-2,3-Dihydroxy-3-methylpentanoate. (R)-2,3-Dihydroxy-3-methylpentanoate + NADP+ <=> (R)-3-Hydroxy-3-methyl-2-oxopentanoate + NADPH + H+ (R05068, EC 1.1.1.86). Catalysed by ketol-acid reductoisomerase: ilvC.
9. (R)-2,3-Dihydroxy-3-methylpentanoate <=> (S)-3-Methyl-2-oxopentanoic acid. (R)-2,3-Dihydroxy-3-methylpentanoate <=> (S)-3-Methyl-2-oxopentanoic acid + H2O (R05070, EC 4.2.1.9). Catalysed by dihydroxy-acid dehydratase: ilvD.
10. (S)-3-Methyl-2-oxopentanoic acid <=> L-Isoleucine. L-Isoleucine + 2-Oxoglutarate <=> (S)-3-Methyl-2-oxopentanoic acid + L-Glutamate (R02199, EC 2.6.1.42). Catalysed by branched-chain amino acid aminotransferase: FVE67_04135.

Reaction sequence 2
1. L-Aspartate <=> 4-Phospho-L-aspartate. ATP + L-Aspartate <=> ADP + 4-Phospho-L-aspartate (R00480, EC 2.7.2.4). Catalysed by aspartate kinase: FVE67_04920.
2. 4-Phospho-L-aspartate <=> L-Aspartate 4-semialdehyde. L-Aspartate 4-semialdehyde + Orthophosphate + NADP+ <=> 4-Phospho-L-aspartate + NADPH + H+ (R02291, EC 1.2.1.11). Catalysed by aspartate-semialdehyde dehydrogenase: FVE67_01860.
3. L-Aspartate 4-semialdehyde <=> (2S,4S)-4-Hydroxy-2,3,4,5-tetrahydrodipicolinate. L-Aspartate 4-semialdehyde + Pyruvate <=> (2S,4S)-4-Hydroxy-2,3,4,5-tetrahydrodipicolinate + H2O (R10147, EC 4.3.3.7). Catalysed by 4-hydroxy-tetrahydrodipicolinate synthase: FVE67_03140.
4. (2S,4S)-4-Hydroxy-2,3,4,5-tetrahydrodipicolinate <=> 2,3,4,5-Tetrahydrodipicolinate. 2,3,4,5-Tetrahydrodipicolinate + NAD+ + H2O <=> (2S,4S)-4-Hydroxy-2,3,4,5-tetrahydrodipicolinate + NADH + H+ (R04198, EC 1.17.1.8). Catalysed by 4-hydroxy-tetrahydrodipicolinate reductase: FVE67_02020. Alternatively: 2,3,4,5-Tetrahydrodipicolinate + NADP+ + H2O <=> (2S,4S)-4-Hydroxy-2,3,4,5-tetrahydrodipicolinate + NADPH + H+ (R04199, EC 1.17.1.8). Catalysed by 4-hydroxy-tetrahydrodipicolinate reductase: FVE67_02020.
5. 2,3,4,5-Tetrahydrodipicolinate <=> LL-2,6-Diaminoheptanedioate. LL-2,6-Diaminoheptanedioate + 2-Oxoglutarate <=> 2,3,4,5-Tetrahydrodipicolinate + L-Glutamate + H2O (R07613, EC 2.6.1.83). Catalysed by LL-diaminopimelate aminotransferase: FVE67_06730.
6. LL-2,6-Diaminoheptanedioate <=> meso-2,6-Diaminoheptanedioate (R02735, EC 5.1.1.7). Catalysed by diaminopimelate epimerase: FVE67_03570.
7. meso-2,6-Diaminoheptanedioate <=> L-Lysine. meso-2,6-Diaminoheptanedioate <=> L-Lysine + CO2 (R00451, EC 4.1.1.20). Catalysed by diaminopimelate decarboxylase: lysA (FVE67_04695), FVE67_07975.

Reaction sequence 3
1. Phosphoenolpyruvate + D-Erythrose 4-phosphate <=> 2-Dehydro-3-deoxy-D-arabino-heptonate 7-phosphate. Phosphoenolpyruvate + D-Erythrose 4-phosphate + H2O <=> 2-Dehydro-3-deoxy-D-arabino-heptonate 7-phosphate + Orthophosphate (R01826, EC 2.5.1.54). Catalysed by 3-deoxy-7-phosphoheptulonate synthase: FVE67_01635, FVE67_01925.
2. 2-Dehydro-3-deoxy-D-arabino-heptonate 7-phosphate <=> 3-Dehydroquinate. 2-Dehydro-3-deoxy-D-arabino-heptonate 7-phosphate <=> 3-Dehydroquinate + Orthophosphate (R03083, EC 4.2.3.4). Catalysed by 3-dehydroquinate synthase: aroB (FVE67_03565).
3. 3-Dehydroquinate <=> 3-Dehydroshikimate. 3-Dehydroquinate <=> 3-Dehydroshikimate + H2O (R03084, EC 4.2.1.10). Catalysed by 3-dehydroquinate dehydratase I: FVE67_00315.
4. 3-Dehydroshikimate <=> Shikimate. Shikimate + NADP+ <=> 3-Dehydroshikimate + NADPH + H+ (R02413, EC 1.1.1.25). Catalysed by shikimate dehydrogenase: FVE67_00310.
5. Shikimate <=> Shikimate 3-phosphate. ATP + Shikimate <=> ADP + Shikimate 3-phosphate (R02412, EC 2.7.1.71). Catalysed by shikimate kinase: FVE67_00295.
6. Shikimate 3-phosphate <=> 5-O-(1-Carboxyvinyl)-3-phosphoshikimate. Phosphoenolpyruvate + Shikimate 3-phosphate <=> Orthophosphate + 5-O-(1-Carboxyvinyl)-3-phosphoshikimate (R03460, EC 2.5.1.19). Catalysed by 3-phosphoshikimate 1-carboxyvinyltransferase: aroA (FVE67_00305).
7. 5-O-(1-Carboxyvinyl)-3-phosphoshikimate <=> Chorismate. 5-O-(1-Carboxyvinyl)-3-phosphoshikimate <=> Chorismate + Orthophosphate (R01714, EC 4.2.3.5). Catalysed by chorismate synthase: aroC (FVE67_07815).

Reaction sequence 4
1. Chorismate <=> Anthranilate. Chorismate + Ammonia <=> Anthranilate + Pyruvate + H2O (R00985, EC 4.1.3.27). Catalysed by anthranilate synthase component I: trpE (FVE67_04710); anthranilate synthase component II: FVE67_04705. Alternatively: Chorismate + L-Glutamine <=> Anthranilate + Pyruvate + L-Glutamate (R00986, EC 4.1.3.27). Catalysed by anthranilate synthase component I: trpE; anthranilate synthase component II: FVE67_04705.
2. Anthranilate <=> N-(5-Phospho-D-ribosyl)anthranilate. N-(5-Phospho-D-ribosyl)anthranilate + Diphosphate <=> Anthranilate + 5-Phospho-alpha-D-ribose 1-diphosphate (R01073, EC 2.4.2.18). Catalysed by anthranilate phosphoribosyltransferase: trpD (FVE67_05910).
3. N-(5-Phospho-D-ribosyl)anthranilate <=> 1-(2-Carboxyphenylamino)-1-deoxy-D-ribulose 5-phosphate (R03509, EC 5.3.1.24). Catalysed by phosphoribosylanthranilate isomerase: FVE67_04770.
4. 1-(2-Carboxyphenylamino)-1-deoxy-D-ribulose 5-phosphate <=> Indoleglycerol phosphate. 1-(2-Carboxyphenylamino)-1-deoxy-D-ribulose 5-phosphate <=> Indoleglycerol phosphate + CO2 + H2O (R03508, EC 4.1.1.48). Catalysed by indole-3-glycerol phosphate synthase: trpC (FVE67_03225).
5. Indoleglycerol phosphate <=> L-Tryptophan. L-Serine + Indoleglycerol phosphate <=> L-Tryptophan + D-Glyceraldehyde 3-phosphate + H2O (R02722, EC 4.2.1.20). Catalysed by tryptophan synthase alpha chain: FVE67_03560; tryptophan synthase beta chain: trpB (FVE67_03555); tryptophan synthase beta chain: FVE67_06190.

Reaction sequence 5
1. 3-Methyl-2-oxobutanoic acid + Acetyl-CoA <=> alpha-Isopropylmalate. alpha-Isopropylmalate + CoA <=> Acetyl-CoA + 3-Methyl-2-oxobutanoic acid + H2O (R01213, EC 2.3.3.13). Catalysed by 2-isopropylmalate synthase: FVE67_03245, FVE67_04915.
2. alpha-Isopropylmalate <=> (2R,3S)-3-Isopropylmalate. alpha-Isopropylmalate <=> 2-Isopropylmaleate + H2O (R03968, EC 4.2.1.33). Catalysed by 3-isopropylmalate/(R)-2-methylmalate dehydratase large subunit: leuC (FVE67_04455); 3-isopropylmalate/(R)-2-methylmalate dehydratase small subunit: leuD (FVE67_04460). Then: (2R,3S)-3-Isopropylmalate <=> 2-Isopropylmaleate + H2O (R04001, EC 4.2.1.33). Catalysed by 3-isopropylmalate/(R)-2-methylmalate dehydratase large subunit: leuC; 3-isopropylmalate/(R)-2-methylmalate dehydratase small subunit: leuD.
3. (2R,3S)-3-Isopropylmalate => 4-Methyl-2-oxopentanoate. (2R,3S)-3-Isopropylmalate + NAD+ <=> (2S)-2-Isopropyl-3-oxosuccinate + NADH + H+ (R04426, EC 1.1.1.85). Catalysed by 3-isopropylmalate dehydrogenase: FVE67_00940. Then: 4-Methyl-2-oxopentanoate + CO2 <=> (2S)-2-Isopropyl-3-oxosuccinate (R01652). Non-enzymatic.

Reaction sequence 6
1. Dimethylallyl diphosphate + Isopentenyl diphosphate <=> Geranyl diphosphate. Dimethylallyl diphosphate + Isopentenyl diphosphate <=> Diphosphate + Geranyl diphosphate (R01658, EC 2.5.1.1). Catalysed by geranylgeranyl diphosphate synthase, type II: FVE67_01495.
2. Geranyl diphosphate + Isopentenyl diphosphate <=> trans,trans-Farnesyl diphosphate. Geranyl diphosphate + Isopentenyl diphosphate <=> Diphosphate + trans,trans-Farnesyl diphosphate (R02003, EC 2.5.1.10). Catalysed by geranylgeranyl diphosphate synthase, type II: FVE67_01495.
3. trans,trans-Farnesyl diphosphate + Isopentenyl diphosphate <=> Geranylgeranyl diphosphate. trans,trans-Farnesyl diphosphate + Isopentenyl diphosphate <=> Diphosphate + Geranylgeranyl diphosphate (R02061, EC 2.5.1.29). Catalysed by geranylgeranyl diphosphate synthase, type II: FVE67_01495.

Reaction sequence 7
1. Siroheme <=> 12,18-Didecarboxysiroheme. Siroheme <=> 12,18-Didecarboxysiroheme + 2 CO2 (R12000, EC 4.1.1.111). Catalysed by siroheme decarboxylase: FVE67_03270, FVE67_03825, FVE67_03905.
2. 12,18-Didecarboxysiroheme <=> Fe-coproporphyrin III (R12001). Catalysed by Fe-coproporphyrin III synthase: ahbC (FVE67_00325).
3. Fe-coproporphyrin III <=> Heme. Fe-coproporphyrin III + 2 S-Adenosyl-L-methionine <=> Heme + 2 CO2 + 2 5'-Deoxyadenosine + 2 L-Methionine (R12002, EC 1.3.98.6). Catalysed by AdoMet-dependent heme synthase: ahbD (FVE67_06070).

Reaction sequence 8
1. L-Serine <=> O-Acetyl-L-serine. L-Serine + Acetyl-CoA <=> O-Acetyl-L-serine + CoA (R00586, EC 2.3.1.30). Catalysed by serine O-acetyltransferase: FVE67_00780.
2. O-Acetyl-L-serine + Hydrogen sulfide <=> L-Cysteine. O-Acetyl-L-serine + Hydrogen sulfide <=> L-Cysteine + Acetate (R00897, EC 2.5.1.47). Catalysed by cysteine synthase: cysK (FVE67_00785).

Reaction sequence 9 (genes listed for only part of it)
1. GTP <=> 2,5-Diamino-6-(5-phospho-D-ribosylamino)pyrimidin-4(3H)-one. GTP + 4 H2O <=> Formate + 2,5-Diamino-6-(5-phospho-D-ribosylamino)pyrimidin-4(3H)-one + 2 Orthophosphate (R00425, EC 3.5.4.25). Catalysed by 3,4-dihydroxy 2-butanone 4-phosphate synthase / GTP cyclohydrolase II: FVE67_07830.
2. 2,5-Diamino-6-(5-phospho-D-ribosylamino)pyrimidin-4(3H)-one <=> 5-Amino-6-(5'-phosphoribosylamino)uracil. 2,5-Diamino-6-(5-phospho-D-ribosylamino)pyrimidin-4(3H)-one + H2O <=> 5-Amino-6-(5'-phosphoribosylamino)uracil + Ammonia (R03459, EC 3.5.4.26). Catalysed by diaminohydroxyphosphoribosylaminopyrimidine deaminase / 5-amino-6-(5-phosphoribosylamino)uracil reductase: ribD (FVE67_09000).
3. 5-Amino-6-(5'-phosphoribosylamino)uracil <=> 5-Amino-6-(5'-phospho-D-ribitylamino)uracil. 5-Amino-6-(5'-phospho-D-ribitylamino)uracil + NADP+ <=> 5-Amino-6-(5'-phosphoribosylamino)uracil + NADPH + H+ (R03458, EC 1.1.1.193). Catalysed by diaminohydroxyphosphoribosylaminopyrimidine deaminase / 5-amino-6-(5-phosphoribosylamino)uracil reductase: ribD.
4. 5-Amino-6-(5'-phospho-D-ribitylamino)uracil <=> 5-Amino-6-(1-D-ribitylamino)uracil. Reaction R07280. No gene is listed for this step.
5. New starting compound: D-Ribulose 5-phosphate <=> L-3,4-Dihydroxybutan-2-one 4-phosphate. D-Ribulose 5-phosphate <=> L-3,4-Dihydroxybutan-2-one 4-phosphate + Formate (R07281, EC 4.1.99.12). Catalysed by 3,4-dihydroxy 2-butanone 4-phosphate synthase / GTP cyclohydrolase II: FVE67_07830.
6. 5-Amino-6-(1-D-ribitylamino)uracil + L-3,4-Dihydroxybutan-2-one 4-phosphate <=> 6,7-Dimethyl-8-(D-ribityl)lumazine. 5-Amino-6-(1-D-ribitylamino)uracil + L-3,4-Dihydroxybutan-2-one 4-phosphate <=> 6,7-Dimethyl-8-(D-ribityl)lumazine + 2 H2O + Orthophosphate (R04457, EC 2.5.1.78). Catalysed by 6,7-dimethyl-8-ribityllumazine synthase: FVE67_07835.
7. 6,7-Dimethyl-8-(D-ribityl)lumazine <=> Riboflavin. 2 6,7-Dimethyl-8-(D-ribityl)lumazine <=> Riboflavin + 5-Amino-6-(1-D-ribitylamino)uracil (R00066, EC 2.5.1.9). Catalysed by riboflavin synthase: FVE67_04570.
8. Riboflavin <=> FMN. ATP + Riboflavin <=> ADP + FMN (R00549, EC 2.7.1.26). Catalysed by riboflavin kinase / FMN adenylyltransferase: FVE67_05850.
9. FMN <=> FAD. ATP + FMN <=> Diphosphate + FAD (R00161, EC 2.7.7.2). Catalysed by riboflavin kinase / FMN adenylyltransferase: FVE67_05850.

Reaction sequence 10 (genes listed for only part of it)
1. 5-Phospho-alpha-D-ribose 1-diphosphate <=> 1-(5-Phospho-D-ribosyl)-ATP. 1-(5-Phospho-D-ribosyl)-ATP + Diphosphate <=> ATP + 5-Phospho-alpha-D-ribose 1-diphosphate (R01071, EC 2.4.2.17). Catalysed by ATP phosphoribosyltransferase: FVE67_03235.
2. 1-(5-Phospho-D-ribosyl)-ATP <=> Phosphoribosyl-AMP. Reaction R04035. No gene is listed for this step.
3. Phosphoribosyl-AMP <=> 5-(5-Phospho-D-ribosylaminoformimino)-1-(5-phosphoribosyl)-imidazole-4-carboxamide. Phosphoribosyl-AMP + H2O <=> 5-(5-Phospho-D-ribosylaminoformimino)-1-(5-phosphoribosyl)-imidazole-4-carboxamide (R04037, EC 3.5.4.19). Catalysed by phosphoribosyl-AMP cyclohydrolase: hisI (FVE67_03230).
4. 5-(5-Phospho-D-ribosylaminoformimino)-1-(5-phosphoribosyl)-imidazole-4-carboxamide <=> N-(5'-Phospho-D-1'-ribulosylformimino)-5-amino-1-(5''-phospho-D-ribosyl)-4-imidazolecarboxamide (R04640, EC 5.3.1.16). Catalysed by phosphoribosylformimino-5-aminoimidazole carboxamide ribotide isomerase: hisA (FVE67_03465).
5. N-(5'-Phospho-D-1'-ribulosylformimino)-5-amino-1-(5''-phospho-D-ribosyl)-4-imidazolecarboxamide <=> D-erythro-1-(Imidazol-4-yl)glycerol 3-phosphate. N-(5'-Phospho-D-1'-ribulosylformimino)-5-amino-1-(5''-phospho-D-ribosyl)-4-imidazolecarboxamide + L-Glutamine <=> D-erythro-1-(Imidazol-4-yl)glycerol 3-phosphate + 1-(5'-Phosphoribosyl)-5-amino-4-imidazolecarboxamide + L-Glutamate (R04558, EC 4.3.2.10). Catalysed by imidazole glycerol-phosphate synthase: hisF (FVE67_08195).
6. D-erythro-1-(Imidazol-4-yl)glycerol 3-phosphate <=> 3-(Imidazol-4-yl)-2-oxopropyl phosphate. D-erythro-1-(Imidazol-4-yl)glycerol 3-phosphate <=> 3-(Imidazol-4-yl)-2-oxopropyl phosphate + H2O (R03457, EC 4.2.1.19). Catalysed by imidazoleglycerol-phosphate dehydratase: hisB (FVE67_03455).
7. 3-(Imidazol-4-yl)-2-oxopropyl phosphate <=> L-Histidinol phosphate. L-Histidinol phosphate + 2-Oxoglutarate <=> 3-(Imidazol-4-yl)-2-oxopropyl phosphate + L-Glutamate (R03243, EC 2.6.1.9). Catalysed by histidinol-phosphate aminotransferase: FVE67_08840.
8. L-Histidinol phosphate <=> L-Histidinol. Reaction R03013. No gene is listed for this step.
9. L-Histidinol <=> L-Histidinal. L-Histidinol + NAD+ <=> L-Histidinal + NADH + H+ (R03012, EC 1.1.1.23). Catalysed by histidinol dehydrogenase: hisD (FVE67_06935).
10. L-Histidinal <=> L-Histidine. L-Histidinal + H2O + NAD+ <=> L-Histidine + NADH + H+ (R01163, EC 1.1.1.23). Catalysed by histidinol dehydrogenase: hisD.

Reaction sequence 11 (genes listed for only part of it)
1. D-Glyceraldehyde 3-phosphate + Pyruvate <=> 1-Deoxy-D-xylulose 5-phosphate. Pyruvate + D-Glyceraldehyde 3-phosphate <=> 1-Deoxy-D-xylulose 5-phosphate + CO2 (R05636, EC 2.2.1.7). Catalysed by 1-deoxy-D-xylulose-5-phosphate synthase: dxs (FVE67_01500).
2. 1-Deoxy-D-xylulose 5-phosphate <=> 2-C-Methyl-D-erythritol 4-phosphate. 2-C-Methyl-D-erythritol 4-phosphate + NADP+ <=> 1-Deoxy-D-xylulose 5-phosphate + NADPH + H+ (R05688, EC 1.1.1.267). Catalysed by 1-deoxy-D-xylulose-5-phosphate reductoisomerase: FVE67_00415.
3. 2-C-Methyl-D-erythritol 4-phosphate <=> 4-(Cytidine 5'-diphospho)-2-C-methyl-D-erythritol. 2-C-Methyl-D-erythritol 4-phosphate + CTP <=> 4-(Cytidine 5'-diphospho)-2-C-methyl-D-erythritol + Diphosphate (R05633, EC 2.7.7.60). Catalysed by 2-C-methyl-D-erythritol 4-phosphate cytidylyltransferase: ispD (FVE67_05740).
4. 4-(Cytidine 5'-diphospho)-2-C-methyl-D-erythritol <=> 2-Phospho-4-(cytidine 5'-diphospho)-2-C-methyl-D-erythritol. 4-(Cytidine 5'-diphospho)-2-C-methyl-D-erythritol + ATP <=> 2-Phospho-4-(cytidine 5'-diphospho)-2-C-methyl-D-erythritol + ADP (R05634, EC 2.7.1.148). Catalysed by 4-diphosphocytidyl-2-C-methyl-D-erythritol kinase: ispE (FVE67_08050).
5. 2-Phospho-4-(cytidine 5'-diphospho)-2-C-methyl-D-erythritol <=> 2-C-Methyl-D-erythritol 2,4-cyclodiphosphate. 2-Phospho-4-(cytidine 5'-diphospho)-2-C-methyl-D-erythritol <=> 2-C-Methyl-D-erythritol 2,4-cyclodiphosphate + CMP (R05637, EC 4.6.1.12). Catalysed by 2-C-methyl-D-erythritol 2,4-cyclodiphosphate synthase: ispF (FVE67_05715).
6. 2-C-Methyl-D-erythritol 2,4-cyclodiphosphate <=> 1-Hydroxy-2-methyl-2-butenyl 4-diphosphate. 2-C-Methyl-D-erythritol 2,4-cyclodiphosphate + 2 Reduced ferredoxin <=> 1-Hydroxy-2-methyl-2-butenyl 4-diphosphate + H2O + 2 Oxidized ferredoxin (R08689, EC 1.17.7.1). Catalysed by (E)-4-hydroxy-3-methylbut-2-enyl-diphosphate synthase: ispG (FVE67_05085). Alternatively: 1-Hydroxy-2-methyl-2-butenyl 4-diphosphate + H2O + Oxidized flavodoxin <=> 2-C-Methyl-D-erythritol 2,4-cyclodiphosphate + Reduced flavodoxin (R10859, EC 1.17.7.3). Catalysed by (E)-4-hydroxy-3-methylbut-2-enyl-diphosphate synthase: ispG.
7. 1-Hydroxy-2-methyl-2-butenyl 4-diphosphate <=> Isopentenyl diphosphate. Reaction R05884. No gene is listed for this step.
8. Isopentenyl diphosphate <=> Dimethylallyl diphosphate (R01123, EC 5.3.3.2). Catalysed by isopentenyl-diphosphate Delta-isomerase: FVE67_04800.

Reaction sequence 12 (genes listed for only part of it)
1. L-Glutamyl-tRNA(Glu) <=> (S)-4-Amino-5-oxopentanoate. L-Glutamyl-tRNA(Glu) + NADPH + H+ <=> (S)-4-Amino-5-oxopentanoate + tRNA(Glu) + NADP+ (R04109, EC 1.2.1.70). Catalysed by glutamyl-tRNA reductase: FVE67_06335.
2. (S)-4-Amino-5-oxopentanoate <=> 5-Aminolevulinate. 5-Aminolevulinate <=> (S)-4-Amino-5-oxopentanoate (R02272, EC 5.4.3.8). Catalysed by glutamate-1-semialdehyde 2,1-aminomutase: hemL (FVE67_03265).
3. 5-Aminolevulinate <=> Porphobilinogen. 2 5-Aminolevulinate <=> Porphobilinogen + 2 H2O (R00036, EC 4.2.1.24). Catalysed by porphobilinogen synthase: hemB (FVE67_01795).
4. Porphobilinogen <=> Hydroxymethylbilane. 4 Porphobilinogen + H2O <=> Hydroxymethylbilane + 4 Ammonia (R00084, EC 2.5.1.61). Catalysed by hydroxymethylbilane synthase: hemC (FVE67_03705).
5. Hydroxymethylbilane <=> Uroporphyrinogen III. Hydroxymethylbilane <=> Uroporphyrinogen III + H2O (R03165, EC 4.2.1.75). Catalysed by uroporphyrinogen III methyltransferase / synthase: cobA (FVE67_03700).
6. Uroporphyrinogen III <=> Precorrin 2. 2 S-Adenosyl-L-methionine + Uroporphyrinogen III <=> 2 S-Adenosyl-L-homocysteine + Precorrin 2 (R03194, EC 2.1.1.107). Catalysed by uroporphyrinogen III methyltransferase / synthase: cobA.
7. Precorrin 2 <=> Sirohydrochlorin. Precorrin 2 + NAD+ <=> Sirohydrochlorin + NADH + H+ (R03947, EC 1.3.1.76). Catalysed by precorrin-2 dehydrogenase: FVE67_03860.
8. Sirohydrochlorin <=> Siroheme. Reaction R02864. No gene is listed for this step.

Reaction sequence 13 (genes listed for only part of it)
1. L-Aspartate <=> 4-Phospho-L-aspartate. Reaction R00480 (FVE67_04920), as in step 1 of reaction sequence 2.
2. 4-Phospho-L-aspartate <=> L-Aspartate 4-semialdehyde. Reaction R02291 (FVE67_01860), as in step 2 of reaction sequence 2.
3. L-Aspartate 4-semialdehyde <=> L-Homoserine. L-Homoserine + NAD+ <=> L-Aspartate 4-semialdehyde + NADH + H+ (R01773, EC 1.1.1.3). Catalysed by homoserine dehydrogenase: FVE67_02785. Alternatively: L-Homoserine + NADP+ <=> L-Aspartate 4-semialdehyde + NADPH + H+ (R01775, EC 1.1.1.3). Catalysed by homoserine dehydrogenase: FVE67_02785.
4. L-Homoserine <=> O-Phospho-L-homoserine. Reaction R01771. No gene is listed for this step.
5. O-Phospho-L-homoserine <=> L-Threonine. O-Phospho-L-homoserine + H2O <=> L-Threonine + Orthophosphate (R01466, EC 4.2.3.1). Catalysed by threonine synthase: FVE67_02905.

Reaction sequence 14 (genes listed for only part of it)
1. Ammonia <=> L-Glutamine. ATP + L-Glutamate + Ammonia <=> ADP + Orthophosphate + L-Glutamine (R00253, EC 6.3.1.2). Catalysed by glutamine synthetase: glnA (FVE67_00920).
2. L-Glutamine <=> Carbamoyl phosphate. 2 ATP + L-Glutamine + HCO3- + H2O <=> 2 ADP + Orthophosphate + L-Glutamate + Carbamoyl phosphate (R00575, EC 6.3.5.5). Catalysed by carbamoyl-phosphate synthase large subunit: FVE67_07980, carB (FVE67_08265); carbamoyl-phosphate synthase small subunit: carA (FVE67_05855).
3. Carbamoyl phosphate <=> L-Citrulline. Carbamoyl phosphate + L-Ornithine <=> Orthophosphate + L-Citrulline (R01398, EC 2.1.3.3). Catalysed by ornithine carbamoyltransferase: argF (FVE67_07125).
4. L-Citrulline <=> N-(L-Arginino)succinate. ATP + L-Citrulline + L-Aspartate <=> AMP + Diphosphate + N-(L-Arginino)succinate (R01954, EC 6.3.4.5). Catalysed by argininosuccinate synthase: FVE67_01180.
5. N-(L-Arginino)succinate <=> L-Arginine. N-(L-Arginino)succinate <=> Fumarate + L-Arginine (R01086, EC 4.3.2.1). Catalysed by argininosuccinate lyase: argH (FVE67_05625).
6. L-Arginine <=> CO2 + Ammonia. Reaction R13308. No gene is listed for this step.

Reaction sequence 15 (genes listed for only part of it)
1. L-Valine <=> 3-Methyl-2-oxobutanoic acid. Reaction R01214 (FVE67_04135), as in step 5 of reaction sequence 1.
2. 3-Methyl-2-oxobutanoic acid <=> 2-Dehydropantoate. 5,10-Methylenetetrahydrofolate + 3-Methyl-2-oxobutanoic acid + H2O <=> Tetrahydrofolate + 2-Dehydropantoate (R01226, EC 2.1.2.11). Catalysed by 3-methyl-2-oxobutanoate hydroxymethyltransferase: panB (FVE67_04415).
3. 2-Dehydropantoate <=> (R)-Pantoate. Reaction R02472. No gene is listed for this step.
4. New starting compound: L-Aspartate <=> beta-Alanine. L-Aspartate <=> beta-Alanine + CO2 (R00489, EC 4.1.1.11). Catalysed by aspartate 1-decarboxylase: FVE67_04890.
5. (R)-Pantoate + beta-Alanine <=> Pantothenate. ATP + (R)-Pantoate + beta-Alanine <=> AMP + Diphosphate + Pantothenate (R02473, EC 6.3.2.1). Catalysed by pantoate--beta-alanine ligase: FVE67_04895.

Reaction sequence 16 (genes listed for only part of it)
1. D-Glucose 1-phosphate <=> dTDP-glucose. dTTP + D-Glucose 1-phosphate <=> Diphosphate + dTDP-glucose (R02328, EC 2.7.7.24). Catalysed by glucose-1-phosphate thymidylyltransferase: rfbA (FVE67_03360).
2. dTDP-glucose <=> dTDP-4-oxo-6-deoxy-D-glucose. Reaction R06513. No gene is listed for this step.
3. dTDP-4-oxo-6-deoxy-D-glucose <=> dTDP-4-dehydro-beta-L-rhamnose (R06514, EC 5.1.3.13). Catalysed by dTDP-4-dehydrorhamnose 3,5-epimerase: rfbC (FVE67_03350).
4. dTDP-4-dehydro-beta-L-rhamnose <=> dTDP-L-rhamnose. dTDP-L-rhamnose + NADP+ <=> dTDP-4-dehydro-beta-L-rhamnose + NADPH + H+ (R02777, EC 1.1.1.133). Catalysed by dTDP-4-dehydrorhamnose reductase: rfbD (FVE67_03340).

Further reactions
- trans-Anhydromevalonate 5-phosphate <=> Isopentenyl phosphate. trans-Anhydromevalonate 5-phosphate <=> Isopentenyl phosphate + CO2 (R12895, EC 4.1.1.126). Catalysed by flavin prenyltransferase: FVE67_03845.
- L-Glutamate <=> L-Glutamyl-tRNA(Glu). tRNA(Glu) + L-Glutamate + ATP <=> L-Glutamyl-tRNA(Glu) + Diphosphate + AMP (R05578, EC 6.1.1.17). Catalysed by glutamyl-tRNA synthetase: FVE67_04470.
- 2-Phosphoglycolate <=> Glycolate. 2-Phosphoglycolate + H2O <=> Glycolate + Orthophosphate (R01334, EC 3.1.3.18). Catalysed by phosphoglycolate phosphatase: FVE67_01190.
- Glycolate + Oxygen <=> Glyoxylate + Hydrogen peroxide (R00475, EC 1.1.3.15). Catalysed by glycolate dehydrogenase FAD-linked subunit: FVE67_06910; glycolate dehydrogenase iron-sulfur subunit: FVE67_00570.
- Glycine <=> L-Serine. 5,10-Methylenetetrahydrofolate + Glycine + H2O <=> Tetrahydrofolate + L-Serine (R00945, EC 2.1.2.1). Catalysed by glycine hydroxymethyltransferase: FVE67_06545.
- Glycine <=> Ammonia. Glycine + Tetrahydrofolate + NAD+ <=> 5,10-Methylenetetrahydrofolate + Ammonia + CO2 + NADH + H+ (R01221, EC 1.4.1.27). Catalysed by glycine cleavage system H protein: gcvH (FVE67_04035).
- Demethylmenaquinol <=> Menaquinol. Demethylmenaquinol + S-Adenosyl-L-methionine <=> Menaquinol + S-Adenosyl-L-homocysteine (R09736, EC 2.1.1.163). Catalysed by demethylmenaquinone methyltransferase / 2-methoxy-6-polyprenyl-1,4-benzoquinol methylase: FVE67_02835.
- 4-Hydroxybenzoate + all-trans-Polyprenyl diphosphate <=> 4-Hydroxy-3-polyprenylbenzoate. all-trans-Polyprenyl diphosphate + 4-Hydroxybenzoate <=> 4-Hydroxy-3-polyprenylbenzoate + Diphosphate (R05000, EC 2.5.1.39). Catalysed by 4-hydroxybenzoate polyprenyltransferase: FVE67_03835.
- 4-Hydroxy-3-polyprenylbenzoate <=> 2-Polyprenylphenol. 2-Polyprenylphenol + CO2 <=> 4-Hydroxy-3-polyprenylbenzoate (R04985, EC 4.1.1.98). Catalysed by 4-hydroxy-3-polyprenylbenzoate decarboxylase: FVE67_05275; flavin prenyltransferase: FVE67_03845.
- 2-Methoxy-6-all-trans-polyprenyl-1,4-benzoquinol <=> 5-Methoxy-2-methyl-3-(all-trans-polyprenyl)benzene-1,4-diol. S-Adenosyl-L-methionine + 2-Methoxy-6-all-trans-polyprenyl-1,4-benzoquinol <=> S-Adenosyl-L-homocysteine + 5-Methoxy-2-methyl-3-(all-trans-polyprenyl)benzene-1,4-diol (R09737, EC 2.1.1.201). Catalysed by demethylmenaquinone methyltransferase / 2-methoxy-6-polyprenyl-1,4-benzoquinol methylase: FVE67_02835.
- D-Mannose 6-phosphate <=> D-Mannose 1-phosphate (R01818, EC 5.4.2.8). Catalysed by phosphomannomutase / phosphoglucomutase: FVE67_07795.
- Anthraniloyl-CoA <=> 2-Methylquinolin-4-ol. Anthraniloyl-CoA + 2 Malonyl-CoA <=> 2-Methylquinolin-4-ol + 3 CO2 + 3 CoA (R12049, EC 2.3.1.-). Catalysed by acyl carrier protein: acpP (FVE67_06530).
- Indoleglycerol phosphate <=> Indole. Indoleglycerol phosphate <=> Indole + D-Glyceraldehyde 3-phosphate (R02340, EC 4.2.1.20). Catalysed by tryptophan synthase alpha chain: FVE67_03560; tryptophan synthase beta chain: trpB; tryptophan synthase beta chain: FVE67_06190.
- L-Methionine <=> S-Adenosyl-L-methionine. Orthophosphate + Diphosphate + S-Adenosyl-L-methionine <=> ATP + L-Methionine + H2O (R00177, EC 2.5.1.6). Catalysed by S-adenosylmethionine synthetase: FVE67_00655.
- Acetyl-CoA + Oxaloacetate <=> Citrate. Citrate + CoA <=> Acetyl-CoA + H2O + Oxaloacetate (R00351, EC 2.3.3.3). Catalysed by citrate (Re)-synthase: FVE67_06105.

This pathway is Biosynthesis of secondary metabolites - Thermosulfurimonas marina.
KEGG pathway tmai01110
Class: Pathway map
